Cyanoamino acid metabolism - Haemophilus influenzae 86-028NP (nontypeable)
KEGG pathway hit00460
Organism: Haemophilus influenzae 86-028NP (nontypeable) (Prokaryotes > Bacteria > other Gammaproteobacteria > Haemophilus)
The steps and any description are KEGG's general ones. This genome's genes are matched to them by orthology.
Class: Metabolism > Metabolism of other amino acids

## Reactions
L-Aspartate => L-Asparagine. ATP + L-Aspartate + Ammonia <=> AMP + Diphosphate + L-Asparagine (R00483, EC 6.3.1.1). Catalysed by aspartate--ammonia ligase: asnA (NTHI0692).
Glycine <=> L-Serine. 5,10-Methylenetetrahydrofolate + Glycine + H2O <=> Tetrahydrofolate + L-Serine (R00945, EC 2.1.2.1). Catalysed by glycine hydroxymethyltransferase: glyA (NTHI1054).
